Cardiolipin Biosynthesis CL(i-12:0/i-15:0/i-22:0/a-25:0) (SMP0052324, PW053232)

Organism: Homo sapiens
Category: Disease

Summary
Cardiolipin (CL) is an important component of the inner mitochondrial membrane where it constitutes about 20% of the total lipid composition. It is essential for the optimal function of numerous enzymes that are involved in mitochondrial energy metabolism. (Wikipedia) Cardiolipin biosynthesis occurs mainly in the mitochondria, but there also exists an alternative synthesis route for CDP-diacylglycerol that takes place in the endoplasmic reticulum. This second route may supplement this pathway. All membrane-localized enzymes are coloured dark green in the image. First, dihydroxyacetone phosphate (or glycerone phosphate) from glycolysis is used by the cytosolic enzyme glycerol-3-phosphate dehydrogenase [NAD(+)] to synthesize sn-glycerol 3-phosphate. Second, the mitochondrial outer membrane enzyme glycerol-3-phosphate acyltransferase esterifies an acyl-group to the sn-1 position of sn-glycerol 3-phosphate to form 1-acyl-sn-glycerol 3-phosphate (lysophosphatidic acid or LPA). Third, the enzyme 1-acyl-sn-glycerol-3-phosphate acyltransferase converts LPA into phosphatidic acid (PA or 1,2-diacyl-sn-glycerol 3-phosphate) by esterifying an acyl-group to the sn-2 position of the glycerol backbone. PA is then transferred to the inner mitochondrial membrane to continue cardiolipin synthesis. Fourth, magnesium-dependent phosphatidate cytidylyltransferase catalyzes the conversion of PA into CDP-diacylglycerol. Fifth, CDP-diacylglycerol--glycerol-3-phosphate 3-phosphatidyltransferase synthesizes phosphatidylglycerophosphate (PGP). Sixth, phosphatidylglycerophosphatase and protein-tyrosine phosphatase dephosphorylates PGP to form phosphatidylglycerol (PG). Last, cardiolipin synthase catalyzes the synthesis of cardiolipin by transferring a phosphatidyl group from a second CDP-diacylglycerol to PG. It requires a divalent metal cation cofactor. Newly synthesized cardiolipins undergo remodeling, a process carried out by the enzyme tafazzin. A mutated tafazzin gene disrupts this post-synthetic remodeling and causes Barth syndrome (BTHS), an X-linked human disease (PMID: 16973164). BTHS patients seem to lack acyl specificity and consequently, many potential cardiolipin species can exist (PMID: 16226238).

Proteins
Phosphatidate cytidylyltransferase 2 (CDS2, O95674); Cardiolipin synthase (CRLS1, Q9UJA2); CDP-diacylglycerol--glycerol-3-phosphate 3-phosphatidyltransferase, mitochondrial (PGS1, Q32NB8); Glycerol-3-phosphate acyltransferase 1, mitochondrial (GPAM, Q9HCL2); Glycerol-3-phosphate dehydrogenase [NAD(+)], cytoplasmic (GPD1, P21695); Phosphatidylglycerophosphatase and protein-tyrosine phosphatase 1 (PTPMT1, Q8WUK0); 1-acyl-sn-glycerol-3-phosphate acyltransferase epsilon (AGPAT5, Q9NUQ2)

Metabolites
CDP-DG(i-12:0/i-15:0); CDP-DG(i-22:0/a-25:0); CL(i-12:0/i-15:0/i-22:0/a-25:0); Coenzyme A; Cytidine monophosphate; Cytidine triphosphate; Dihydroxyacetone phosphate; Glycerol 3-phosphate; Hydrogen Ion; Isododecanoyl-CoA; Isopentadecanoyl-CoA; LPA(i-12:0/0:0); NAD; NADH; PA(i-12:0/i-15:0); PG(i-12:0/i-15:0); PGP(i-12:0/i-15:0); Phosphate; Pyrophosphate; Water

Reactions
1. NADH + Dihydroxyacetone phosphate + Hydrogen Ion => NAD + Glycerol 3-phosphate; enzyme: Glycerol-3-phosphate dehydrogenase [NAD(+)], cytoplasmic (GPD1)
2. Isododecanoyl-CoA + Glycerol 3-phosphate => Coenzyme A + LPA(i-12:0/0:0); enzyme: Glycerol-3-phosphate acyltransferase 1, mitochondrial (GPAM)
3. LPA(i-12:0/0:0) + Isopentadecanoyl-CoA => Coenzyme A + PA(i-12:0/i-15:0); enzyme: 1-acyl-sn-glycerol-3-phosphate acyltransferase epsilon (AGPAT5)
4. Cytidine triphosphate + PA(i-12:0/i-15:0) => Pyrophosphate + CDP-DG(i-12:0/i-15:0); enzyme: Phosphatidate cytidylyltransferase 2 (CDS2); EC 2.7.7.41
5. Glycerol 3-phosphate + CDP-DG(i-12:0/i-15:0) => PGP(i-12:0/i-15:0) + Cytidine monophosphate; enzyme: CDP-diacylglycerol--glycerol-3-phosphate 3-phosphatidyltransferase, mitochondrial (PGS1); EC 2.7.8.5
6. PGP(i-12:0/i-15:0) + Water => PG(i-12:0/i-15:0) + Phosphate; enzyme: Phosphatidylglycerophosphatase and protein-tyrosine phosphatase 1 (PTPMT1)
7. PG(i-12:0/i-15:0) + CDP-DG(i-22:0/a-25:0) => Cytidine monophosphate + CL(i-12:0/i-15:0/i-22:0/a-25:0); enzyme: Cardiolipin synthase (CRLS1)

Linked pathways
Glycolysis via Dihydroxyacetone phosphate

References
PMID 16678169, PMID 21173190, PMID 22409430, PMID 18238778, PMID 16460752, PMID 24549054, PMID 7772607, PMID 14702039, PMID 17974005